One subsystem of P1_A9 (Mvgnu/glyclact), a genome-scale metabolic model of an organism or community that the file does not name: 38 reactions and 18 genes.
The model file names no subsystems; reactions are grouped by the subsystem or pathway that their identifiers have in BiGG, VMH, KEGG or MetaCyc, so a group may be only a fragment of its pathway.

reaction | equation | compartment | EC | gene rule | PMID
Acyl-CoA dehydrogenase (octanoyl-CoA) | FAD + Octanoyl-CoA (n-C8:0CoA) ⇌ FADH2 + Trans-Oct-2-enoyl-CoA | cytosol | 1.3.3.6, 1.3.8.7, 1.3.8.8, 1.3.99.-, 1.3.99.3 | - | -
3-hydroxyacyl-CoA dehydratase (3-hydroxyoctanoyl-CoA) | (S)-3-Hydroxyoctanoyl-CoA ⇌ H2O + Trans-Oct-2-enoyl-CoA | cytosol | 4.2.1.17, 4.2.1.74 | OCCDPDAO_01719 or OCCDPDAO_02880 or OCCDPDAO_04868 or OCCDPDAO_05824 | -
Acyl-CoA dehydrogenase (decanoyl-CoA) | Decanoyl-CoA (n-C10:0CoA) + FAD ⇌ Trans-Dec-2-enoyl-CoA + FADH2 | cytosol | 1.3.99.3 | - | -
3-hydroxyacyl-CoA dehydratase (3-hydroxydecanoyl-CoA) | (S)-3-Hydroxydecanoyl-CoA ⇌ Trans-Dec-2-enoyl-CoA + H2O | cytosol | 4.2.1.17, 4.2.1.74 | OCCDPDAO_01719 or OCCDPDAO_02880 or OCCDPDAO_04868 or OCCDPDAO_05824 | -
Acyl-CoA dehydrogenase (tetradecanoyl-CoA) | FAD + Tetradecanoyl-CoA (n-C14:0CoA) ⇌ FADH2 + Trans-Tetradec-2-enoyl-CoA | cytosol | 1.3.3.6, 1.3.8.7, 1.3.8.8, 1.3.8.9, 1.3.99.-, 1.3.99.3 | - | -
3-cis-2-trans-enoyl-CoA isomerase | Tetradecenoyl-CoA (n-C14:1CoA) ⇌ Trans-Tetradec-2-enoyl-CoA | cytosol | 5.3.3.8 | OCCDPDAO_02880 or OCCDPDAO_05824 | -
3-hydroxyacyl-CoA dehydratase (3-hydroxytetradecanoyl-CoA) | (S)-3-Hydroxytetradecanoyl-CoA ⇌ H2O + Trans-Tetradec-2-enoyl-CoA | cytosol | 4.2.1.17, 4.2.1.74 | OCCDPDAO_01719 or OCCDPDAO_02880 or OCCDPDAO_04868 or OCCDPDAO_05824 | -
Acyl-CoA dehydrogenase (octadecanoyl-CoA) | FAD + Stearoyl-CoA (n-C18:0CoA) ⇌ FADH2 + Trans-Octadec-2-enoyl-CoA | cytosol | - | - | -
3-cis-2-trans-enoyl-CoA isomerase | Octadecenoyl-CoA (n-C18:1CoA) ⇌ Trans-Octadec-2-enoyl-CoA | cytosol | 5.3.3.8 | OCCDPDAO_02880 or OCCDPDAO_05824 | -
3-hydroxyacyl-CoA dehydratase (3-hydroxyoctadecanoyl-CoA) | (S)-3-Hydroxyoctadecanoyl-CoA ⇌ H2O + Trans-Octadec-2-enoyl-CoA | cytosol | 4.2.1.134, 4.2.1.17 | OCCDPDAO_02880 or OCCDPDAO_05824 | -
3-cis-2-trans-enoyl-CoA isomerase | Hexadecenoyl-CoA (n-C16:1CoA) ⇌ Trans-Hexadec-2-enoyl-CoA | cytosol | 5.3.3.8 | OCCDPDAO_02880 or OCCDPDAO_05824 | -
Acyl-CoA dehydrogenase (hexadecanoyl-CoA) | FAD + Palmitoyl-CoA (n-C16:0CoA) ⇌ FADH2 + Trans-Hexadec-2-enoyl-CoA | cytosol | 1.3.3.6, 1.3.8.7, 1.3.8.8, 1.3.8.9, 1.3.99.-, 1.3.99.3 | - | -
3-hydroxyacyl-CoA dehydratase (3-hydroxyhexadecanoyl-CoA) | (S)-3-Hydroxyhexadecanoyl-CoA ⇌ H2O + Trans-Hexadec-2-enoyl-CoA | cytosol | 4.2.1.17, 4.2.1.74 | OCCDPDAO_01719 or OCCDPDAO_02880 or OCCDPDAO_04868 or OCCDPDAO_05824 | -
3-hydroxyacyl-CoA dehydratase (3-hydroxybutanoyl-CoA) | (S)-3-Hydroxybutanoyl-CoA ⇌ Crotonoyl-CoA + H2O | cytosol | 4.2.1.150, 4.2.1.17, 4.2.1.55 | OCCDPDAO_02880 or OCCDPDAO_05824 | -
Acyl-CoA dehydrogenase (butanoyl-CoA) | Crotonoyl-CoA + FADH2 → Butanoyl-CoA + FAD | cytosol | - | OCCDPDAO_04866 or OCCDPDAO_05459 | -
Acetyl-CoA C-acyltransferase (butanoyl-CoA) (r) | Acetyl-CoA + Butanoyl-CoA ⇌ 3-Oxohexanoyl-CoA + CoA | cytosol | 2.3.1.16, 2.3.1.9 | OCCDPDAO_00791 or OCCDPDAO_04236 | -
3-hydroxyacyl-CoA dehydrogenase (3-oxohexanoyl-CoA) | 3-Oxohexanoyl-CoA + H+ + NADH ⇌ (S)-3-Hydroxyhexanoyl-CoA + NAD+ | cytosol | 1.1.1.211, 1.1.1.35 | OCCDPDAO_04235 | -
3-hydroxyacyl-CoA dehydratase (3-hydroxyhexanoyl-CoA) | (S)-3-Hydroxyhexanoyl-CoA ⇌ H2O + Trans-Hex-2-enoyl-CoA | cytosol | 4.2.1.17, 4.2.1.74 | OCCDPDAO_01719 or OCCDPDAO_02880 or OCCDPDAO_04868 or OCCDPDAO_05824 | -
Acyl-CoA dehydrogenase (butanoyl-CoA) | Butanoyl-CoA + FAD → Crotonoyl-CoA + FADH2 | cytosol | 1.3.3.6, 1.3.8.1, 1.3.8.7, 1.3.99.-, 1.3.99.3 | - | -
3-hydroxyacyl-CoA dehydrogenase (3-oxooctadecanoyl-CoA) | (S)-3-Hydroxyoctadecanoyl-CoA + NAD+ → 3-Oxooctadecanoyl-CoA + H+ + NADH | cytosol | 1.1.1.35 | OCCDPDAO_02880 | -
Acetyl-CoA acyltransferase (hexadecanoyl-CoA), (r) | 3-Oxooctadecanoyl-CoA + CoA ⇌ Acetyl-CoA + Palmitoyl-CoA (n-C16:0CoA) | cytosol | - | OCCDPDAO_00791 | -
Acetyl-CoA C-acetyltransferase | 2 Acetyl-CoA ⇌ Acetoacetyl-CoA + CoA | cytosol | 2.3.1.9 | OCCDPDAO_00791 or OCCDPDAO_01426 or OCCDPDAO_05676 | -
Acetyl-CoA C-acyltransferase (hexanoyl-CoA) (r) | Acetyl-CoA + Hexanoyl-CoA (n-C6:0CoA) ⇌ 3-Oxooctanoyl-CoA + CoA | cytosol | 2.3.1.9 | OCCDPDAO_00791 or OCCDPDAO_04236 | -
3-hydroxyacyl-CoA dehydrogenase (3-oxooctanoyl-CoA) | 3-Oxooctanoyl-CoA + H+ + NADH ⇌ (S)-3-Hydroxyoctanoyl-CoA + NAD+ | cytosol | 1.1.1.211, 1.1.1.35 | OCCDPDAO_04235 | -
Acetyl-CoA C-acyltransferase (octanoyl-CoA) (r) | Acetyl-CoA + Octanoyl-CoA (n-C8:0CoA) ⇌ 3-Oxodecanoyl-CoA + CoA | cytosol | 2.3.1.16, 2.3.1.9 | OCCDPDAO_00791 or OCCDPDAO_04236 | -
3-hydroxyacyl-CoA dehydrogenase (3-oxodecanoyl-CoA) | 3-Oxodecanoyl-CoA + H+ + NADH ⇌ (S)-3-Hydroxydecanoyl-CoA + NAD+ | cytosol | 1.1.1.211, 1.1.1.35 | OCCDPDAO_04235 | -
Acetyl-CoA C-acyltransferase (decanoyl-CoA) (r) | Acetyl-CoA + Decanoyl-CoA (n-C10:0CoA) ⇌ 3-Oxododecanoyl-CoA + CoA | cytosol | 2.3.1.9 | OCCDPDAO_00791 or OCCDPDAO_01426 | -
3-hydroxyacyl-CoA dehydrogenase (3-oxododecanoyl-CoA) | 3-Oxododecanoyl-CoA + H+ + NADH ⇌ (S)-3-Hydroxydodecanoyl-CoA + NAD+ | cytosol | 1.1.1.211, 1.1.1.35 | OCCDPDAO_04235 | -
3-hydroxyacyl-CoA dehydratase (3-hydroxydodecanoyl-CoA) | (S)-3-Hydroxydodecanoyl-CoA ⇌ Trans-Dodec-2-enoyl-CoA + H2O | cytosol | 4.2.1.17, 4.2.1.74 | OCCDPDAO_02880 or OCCDPDAO_05824 | -
Acetyl-CoA C-acyltransferase (dodecanoyl-CoA) (r) | Acetyl-CoA + Dodecanoyl-CoA (n-C12:0CoA) ⇌ 3-Oxotetradecanoyl-CoA + CoA | cytosol | 2.3.1.16, 2.3.1.9 | OCCDPDAO_00791 | -
3-hydroxyacyl-CoA dehydrogenase (3-oxotetradecanoyl-CoA) | 3-Oxotetradecanoyl-CoA + H+ + NADH ⇌ (S)-3-Hydroxytetradecanoyl-CoA + NAD+ | cytosol | 1.1.1.211, 1.1.1.35 | OCCDPDAO_04235 | -
Acetyl-CoA C-acyltransferase (tetradecanoyl-CoA) (r) | Acetyl-CoA + Tetradecanoyl-CoA (n-C14:0CoA) ⇌ 3-Oxohexadecanoyl-CoA + CoA | cytosol | 2.3.1.155, 2.3.1.16, 2.3.1.9 | OCCDPDAO_00791 or OCCDPDAO_04236 | -
3-hydroxyacyl-CoA dehydrogenase (3-oxohexadecanoyl-CoA) | 3-Oxohexadecanoyl-CoA + H+ + NADH ⇌ (S)-3-Hydroxyhexadecanoyl-CoA + NAD+ | cytosol | 1.1.1.211, 1.1.1.35 | OCCDPDAO_04235 | -
Acetyl-CoA carboxylase | Acetyl-CoA + ATP + Bicarbonate → ADP + H+ + Malonyl CoA + Phosphate | cytosol | 6.4.1.2 | OCCDPDAO_01722 or (OCCDPDAO_00343 and OCCDPDAO_00953 and OCCDPDAO_00954 and OCCDPDAO_03355 and OCCDPDAO_03356) | -
Malonyl-CoA-ACP transacylase | Acyl carrier protein + Malonyl CoA ⇌ CoA + Malonyl-[acyl-carrier protein] | cytosol | 2.3.1.-, 2.3.1.0, 2.3.1.39, 2.3.1.85, 2.3.1.86 | OCCDPDAO_03793 | -
Acetyl-CoA C-acyltransferase (3-oxovaleryl-CoA) | Acetyl-CoA + Propanoyl-CoA ⇌ 3-Ocopentanoyl-CoA + CoA | cytosol | - | OCCDPDAO_00791 | -
3-hydroxyacyl-CoA dehydrogenase (3-hydroxyacyl-CoA dehydrogenase (3-oxovaleryl-CoA)) | 3-Ocopentanoyl-CoA + H+ + NADH ⇌ 3-Hydroxypentoyl-CoA + NAD+ | cytosol | - | - | -
3-hydroxyacyl-CoA dehydratase (3-hydroxypentanoyl-CoA) | 3-Hydroxypentoyl-CoA ⇌ H2O + Pent-2-enoyl-CoA | cytosol | - | OCCDPDAO_02880 or OCCDPDAO_05824 | -

Subsystem: Membrane Lipid Metabolism